Biosynthesis of secondary metabolites - Pantoea vagans C9-1 (part 2 of 3)
KEGG pathway pva01110
Organism: Pantoea vagans C9-1 (Prokaryotes > Bacteria > Enterobacteria > Pantoea)
The steps and any description are KEGG's general ones. This genome's genes are matched to them by orthology.

## Dapdiamides biosynthesis, L-2,3-diaminopropanoate => dapdiamide A/B/C (module M00904, complete in this genome)
4) From the product of step 2: 3-{[(2E)-4-Amino-4-oxobut-2-enoyl]amino}-L-alanine => Dapdiamide B. ATP + 3-{[(2E)-4-Amino-4-oxobut-2-enoyl]amino}-L-alanine + L-Isoleucine <=> ADP + Orthophosphate + Dapdiamide B (R10943, EC 6.3.2.47). Catalysed by dapdiamide synthase: Pvag_pPag20162, Pvag_pPag20163.
5) From the product of step 2: 3-{[(2E)-4-Amino-4-oxobut-2-enoyl]amino}-L-alanine => Dapdiamide C. ATP + 3-{[(2E)-4-Amino-4-oxobut-2-enoyl]amino}-L-alanine + L-Leucine <=> ADP + Orthophosphate + Dapdiamide C (R10944, EC 6.3.2.47). Catalysed by dapdiamide synthase: Pvag_pPag20162, Pvag_pPag20163.

## Leucine biosynthesis, 2-oxoisovalerate => 2-oxoisocaproate (module M00432, complete in this genome)
1) 3-Methyl-2-oxobutanoic acid + Acetyl-CoA <=> alpha-Isopropylmalate. alpha-Isopropylmalate + CoA <=> Acetyl-CoA + 3-Methyl-2-oxobutanoic acid + H2O (R01213, EC 2.3.3.13). Catalysed by 2-isopropylmalate synthase: leua1 (Pvag_0108), leua3 (Pvag_1279).
2) alpha-Isopropylmalate <=> (2R,3S)-3-Isopropylmalate. alpha-Isopropylmalate <=> 2-Isopropylmaleate + H2O (R03968, EC 4.2.1.33). Catalysed by 3-isopropylmalate/(R)-2-methylmalate dehydratase large subunit: leuC (Pvag_0106); 3-isopropylmalate/(R)-2-methylmalate dehydratase small subunit: leuD (Pvag_0105). Then: (2R,3S)-3-Isopropylmalate <=> 2-Isopropylmaleate + H2O (R04001, EC 4.2.1.33). Catalysed by 3-isopropylmalate/(R)-2-methylmalate dehydratase large subunit: leuC; 3-isopropylmalate/(R)-2-methylmalate dehydratase small subunit: leuD.
3) (2R,3S)-3-Isopropylmalate => 4-Methyl-2-oxopentanoate. (2R,3S)-3-Isopropylmalate + NAD+ <=> (2S)-2-Isopropyl-3-oxosuccinate + NADH + H+ (R04426, EC 1.1.1.85). Catalysed by 3-isopropylmalate dehydrogenase: leuB (Pvag_0107). Then: 4-Methyl-2-oxopentanoate + CO2 <=> (2S)-2-Isopropyl-3-oxosuccinate (R01652). Non-enzymatic.

## dTDP-L-Rha biosynthesis, Glc-1P => dTDP-L-Rha (module M00793, complete in this genome)
1) D-Glucose 1-phosphate <=> dTDP-glucose. dTTP + D-Glucose 1-phosphate <=> Diphosphate + dTDP-glucose (R02328, EC 2.7.7.24). Catalysed by glucose-1-phosphate thymidylyltransferase: rfbA (Pvag_1969).
2) dTDP-glucose <=> dTDP-4-oxo-6-deoxy-D-glucose. dTDP-glucose <=> dTDP-4-oxo-6-deoxy-D-glucose + H2O (R06513, EC 4.2.1.46). Catalysed by dTDP-glucose 4,6-dehydratase: rfbB (Pvag_1971).
3) dTDP-4-oxo-6-deoxy-D-glucose <=> dTDP-4-dehydro-beta-L-rhamnose (R06514, EC 5.1.3.13). Catalysed by dTDP-4-dehydrorhamnose 3,5-epimerase: rfbC (Pvag_1968).
4) dTDP-4-dehydro-beta-L-rhamnose <=> dTDP-L-rhamnose. dTDP-L-rhamnose + NADP+ <=> dTDP-4-dehydro-beta-L-rhamnose + NADPH + H+ (R02777, EC 1.1.1.133). Catalysed by dTDP-4-dehydrorhamnose reductase: rfbD (Pvag_1970).

## Zeaxanthin biosynthesis, lycopene => beta-carotene => zeaxanthin (module M01045, complete in this genome)
1) Lycopene <=> gamma-Carotene (R05341, EC 5.5.1.19). Catalysed by lycopene beta-cyclase: crtY (Pvag_pPag30173).
2) gamma-Carotene <=> beta-Carotene (R03824, EC 5.5.1.19). Catalysed by lycopene beta-cyclase: crtY.
3) beta-Carotene <=> beta-Cryptoxanthin. beta-Carotene + 2 Reduced ferredoxin + H+ + Oxygen <=> beta-Cryptoxanthin + 2 Oxidized ferredoxin + H2O (R07558, EC 1.14.15.24). Catalysed by beta-carotene 3-hydroxylase: crtZ (Pvag_pPag30170).
4) beta-Cryptoxanthin <=> Zeaxanthin. beta-Cryptoxanthin + 2 Reduced ferredoxin + H+ + Oxygen <=> Zeaxanthin + 2 Oxidized ferredoxin + H2O (R07559, EC 1.14.15.24). Catalysed by beta-carotene 3-hydroxylase: crtZ.

## Phenylalanine biosynthesis, chorismate => phenylpyruvate => phenylalanine (module M00024, complete in this genome)
1) Chorismate <=> Prephenate (R01715, EC 5.4.99.5). Catalysed by chorismate mutase: aroQ (Pvag_pPag10150); chorismate mutase / prephenate dehydratase: pheA (Pvag_2382); chorismate mutase / prephenate dehydrogenase: tyrA (Pvag_2383).
2) Prephenate <=> Phenylpyruvate. Prephenate <=> Phenylpyruvate + H2O + CO2 (R01373, EC 4.2.1.51, 4.2.1.91). Catalysed by cyclohexadienyl dehydratase: pheC (Pvag_2641); chorismate mutase / prephenate dehydratase: pheA.
3) Phenylpyruvate <=> L-Phenylalanine. L-Phenylalanine + 2-Oxoglutarate <=> Phenylpyruvate + L-Glutamate (R00694, EC 2.6.1.1, 2.6.1.57, 2.6.1.9). Catalysed by aspartate aminotransferase: aspC (Pvag_0754); histidinol-phosphate aminotransferase: hisC; aromatic-amino-acid transaminase: tyrB (Pvag_3525).

## C10-C20 isoprenoid biosynthesis, bacteria (module M00364, complete in this genome)
1) Dimethylallyl diphosphate + Isopentenyl diphosphate <=> Geranyl diphosphate. Dimethylallyl diphosphate + Isopentenyl diphosphate <=> Diphosphate + Geranyl diphosphate (R01658, EC 2.5.1.1). Catalysed by farnesyl diphosphate synthase: ispA (Pvag_0360); geranylgeranyl diphosphate synthase, type II: crtE (Pvag_pPag30175).
2) Geranyl diphosphate + Isopentenyl diphosphate <=> trans,trans-Farnesyl diphosphate. Geranyl diphosphate + Isopentenyl diphosphate <=> Diphosphate + trans,trans-Farnesyl diphosphate (R02003, EC 2.5.1.10). Catalysed by farnesyl diphosphate synthase: ispA; geranylgeranyl diphosphate synthase, type II: crtE.
3) trans,trans-Farnesyl diphosphate + Isopentenyl diphosphate <=> Geranylgeranyl diphosphate. trans,trans-Farnesyl diphosphate + Isopentenyl diphosphate <=> Diphosphate + Geranylgeranyl diphosphate (R02061, EC 2.5.1.29). Catalysed by geranylgeranyl diphosphate synthase, type II: crtE.

## Cysteine biosynthesis, serine => cysteine (module M00021, complete in this genome)
1) L-Serine <=> O-Acetyl-L-serine. L-Serine + Acetyl-CoA <=> O-Acetyl-L-serine + CoA (R00586, EC 2.3.1.30). Catalysed by serine O-acetyltransferase: cysE (Pvag_3170).
2) O-Acetyl-L-serine + Hydrogen sulfide <=> L-Cysteine. O-Acetyl-L-serine + Hydrogen sulfide <=> L-Cysteine + Acetate (R00897, EC 2.5.1.47). Catalysed by cysteine synthase: cbs (Pvag_0387), cysK (Pvag_2201).

## Lysine biosynthesis, DAP aminotransferase pathway, aspartate => lysine (module M00527, partly present)
1) L-Aspartate <=> 4-Phospho-L-aspartate. Reaction R00480 (lysC, thrA, metL), as in step 1 of module M00018.
2) 4-Phospho-L-aspartate <=> L-Aspartate 4-semialdehyde. Reaction R02291 (asd), as in step 2 of module M00018.
3) L-Aspartate 4-semialdehyde <=> (2S,4S)-4-Hydroxy-2,3,4,5-tetrahydrodipicolinate. L-Aspartate 4-semialdehyde + Pyruvate <=> (2S,4S)-4-Hydroxy-2,3,4,5-tetrahydrodipicolinate + H2O (R10147, EC 4.3.3.7). Catalysed by 4-hydroxy-tetrahydrodipicolinate synthase: dapa1 (Pvag_0159), dapa3 (Pvag_1307), dapa5 (Pvag_2236).
4) (2S,4S)-4-Hydroxy-2,3,4,5-tetrahydrodipicolinate <=> 2,3,4,5-Tetrahydrodipicolinate. 2,3,4,5-Tetrahydrodipicolinate + NAD+ + H2O <=> (2S,4S)-4-Hydroxy-2,3,4,5-tetrahydrodipicolinate + NADH + H+ (R04198, EC 1.17.1.8). Catalysed by 4-hydroxy-tetrahydrodipicolinate reductase: dapB (Pvag_0082). Alternatively: 2,3,4,5-Tetrahydrodipicolinate + NADP+ + H2O <=> (2S,4S)-4-Hydroxy-2,3,4,5-tetrahydrodipicolinate + NADPH + H+ (R04199, EC 1.17.1.8). Catalysed by 4-hydroxy-tetrahydrodipicolinate reductase: dapB.
5) 2,3,4,5-Tetrahydrodipicolinate <=> LL-2,6-Diaminoheptanedioate. Reaction R07613. No gene is listed for this step.
6) LL-2,6-Diaminoheptanedioate <=> meso-2,6-Diaminoheptanedioate (R02735, EC 5.1.1.7). Catalysed by diaminopimelate epimerase: dapF (Pvag_3404).
7) meso-2,6-Diaminoheptanedioate <=> L-Lysine. meso-2,6-Diaminoheptanedioate <=> L-Lysine + CO2 (R00451, EC 4.1.1.20). Catalysed by diaminopimelate decarboxylase: lysA (Pvag_2509).

## Ornithine-ammonia cycle (module M00978, partly present)
1) Ammonia <=> L-Glutamine. ATP + L-Glutamate + Ammonia <=> ADP + Orthophosphate + L-Glutamine (R00253, EC 6.3.1.2). Catalysed by glutamine synthetase: glnA (Pvag_3223).
2) L-Glutamine <=> Carbamoyl phosphate. 2 ATP + L-Glutamine + HCO3- + H2O <=> 2 ADP + Orthophosphate + L-Glutamate + Carbamoyl phosphate (R00575, EC 6.3.5.5). Catalysed by carbamoyl-phosphate synthase large subunit: carB (Pvag_0085); carbamoyl-phosphate synthase small subunit: carA (Pvag_0084).
3) Carbamoyl phosphate <=> L-Citrulline. Carbamoyl phosphate + L-Ornithine <=> Orthophosphate + L-Citrulline (R01398, EC 2.1.3.3). Catalysed by ornithine carbamoyltransferase: argI (Pvag_3713).
4) L-Citrulline <=> N-(L-Arginino)succinate. ATP + L-Citrulline + L-Aspartate <=> AMP + Diphosphate + N-(L-Arginino)succinate (R01954, EC 6.3.4.5). Catalysed by argininosuccinate synthase: argG (Pvag_3132).
5) N-(L-Arginino)succinate <=> L-Arginine. N-(L-Arginino)succinate <=> Fumarate + L-Arginine (R01086, EC 4.3.2.1). Catalysed by argininosuccinate lyase: argH (Pvag_3131).
6) L-Arginine <=> CO2 + Ammonia. Reaction R13308. No gene is listed for this step.

## Lutein biosynthesis, plants, lycopene => lutein (module M01040, partly present)
1) Lycopene <=> delta-Carotene. Reaction R06963. No gene is listed for this step.
2) delta-Carotene <=> alpha-Carotene (R06962, EC 5.5.1.19). Catalysed by lycopene beta-cyclase: crtY.
3) alpha-Carotene <=> Zeinoxanthin. alpha-Carotene + 2 Reduced ferredoxin + H+ + Oxygen <=> Zeinoxanthin + 2 Oxidized ferredoxin + H2O (R07530, EC 1.14.15.24). Catalysed by beta-carotene 3-hydroxylase: crtZ.
4) Zeinoxanthin <=> Lutein. Reaction R07531. No gene is listed for this step.

## Further reactions
  3-Oxo-OPC8-CoA <=> OPC6-CoA. OPC6-CoA + Acetyl-CoA <=> CoA + 3-Oxo-OPC8-CoA (R07891, EC 2.3.1.16). Catalysed by acetyl-CoA acyltransferase: fadI (Pvag_2149), fadA (Pvag_3441).
  3-Oxo-OPC6-CoA <=> OPC4-CoA. OPC4-CoA + Acetyl-CoA <=> CoA + 3-Oxo-OPC6-CoA (R07895, EC 2.3.1.16). Catalysed by acetyl-CoA acyltransferase: fadI, fadA.
  3-Oxo-OPC4-CoA <=> (+)-7-Isojasmonic acid CoA. (+)-7-Isojasmonic acid CoA + Acetyl-CoA <=> CoA + 3-Oxo-OPC4-CoA (R07899, EC 2.3.1.16). Catalysed by acetyl-CoA acyltransferase: fadI, fadA.
  Acetyl-CoA <=> Acetoacetyl-CoA. 2 Acetyl-CoA <=> CoA + Acetoacetyl-CoA (R00238, EC 2.3.1.16). Catalysed by acetyl-CoA acyltransferase: fadI, fadA.
  trans-Anhydromevalonate 5-phosphate <=> Isopentenyl phosphate. trans-Anhydromevalonate 5-phosphate <=> Isopentenyl phosphate + CO2 (R12895, EC 4.1.1.126). Catalysed by flavin prenyltransferase: ubiX, pad.
  Chorismate <=> Isochorismate (R01717, EC 5.4.4.2). Catalysed by isochorismate synthase: entC (Pvag_3657).
  1,4-Dihydroxy-2-naphthoyl-CoA <=> 1,4-Dihydroxy-2-naphthoate. 1,4-Dihydroxy-2-naphthoyl-CoA + H2O <=> 1,4-Dihydroxy-2-naphthoate + CoA (R07262, EC 3.1.2.28). Catalysed by 1,4-dihydroxy-2-naphthoyl-CoA hydrolase: ybdB (Pvag_3653).
  2-Phosphoglycolate <=> Glycolate. 2-Phosphoglycolate + H2O <=> Glycolate + Orthophosphate (R01334, EC 3.1.3.18). Catalysed by phosphoglycolate phosphatase: gph (Pvag_2933).
  Hydrogen peroxide <=> Oxygen. 2 Hydrogen peroxide <=> Oxygen + 2 H2O (R00009, EC 1.11.1.6). Catalysed by catalase: katE (Pvag_1204).
  Glycine <=> L-Serine. 5,10-Methylenetetrahydrofolate + Glycine + H2O <=> Tetrahydrofolate + L-Serine (R00945, EC 2.1.2.1). Catalysed by glycine hydroxymethyltransferase: glyA (Pvag_2298).
  Hydroxypyruvate <=> D-Glycerate. D-Glycerate + NAD+ <=> Hydroxypyruvate + NADH + H+ (R01388, EC 1.1.1.29, 1.1.1.81). Catalysed by glycerate dehydrogenase: Pvag_pPag30179; glyoxylate/hydroxypyruvate/2-ketogluconate reductase: yiaE (Pvag_3292); glyoxylate/hydroxypyruvate reductase: ycdW (Pvag_1013), Pvag_1879.
  Hydroxypyruvate <=> D-Glycerate. D-Glycerate + NADP+ <=> Hydroxypyruvate + NADPH + H+ (R01392, EC 1.1.1.79, 1.1.1.81). Catalysed by glyoxylate/hydroxypyruvate/2-ketogluconate reductase: yiaE; glyoxylate/hydroxypyruvate reductase: ycdW, Pvag_1879.
  Glycine <=> Ammonia. Glycine + Tetrahydrofolate + NAD+ <=> 5,10-Methylenetetrahydrofolate + Ammonia + CO2 + NADH + H+ (R01221, EC 1.4.1.27). Catalysed by glycine cleavage system P protein (glycine dehydrogenase): gcvP (Pvag_2527); dihydrolipoyl dehydrogenase: lpdA (Pvag_0149); glycine cleavage system T protein (aminomethyltransferase): gcvT (Pvag_2529); glycine cleavage system H protein: gcvH (Pvag_2528).
  Demethylmenaquinol <=> Menaquinol. Demethylmenaquinol + S-Adenosyl-L-methionine <=> Menaquinol + S-Adenosyl-L-homocysteine (R09736, EC 2.1.1.163). Catalysed by demethylmenaquinone methyltransferase / 2-methoxy-6-polyprenyl-1,4-benzoquinol methylase: ubiE.
  3,4-Dihydroxy-L-phenylalanine <=> 4,5-seco-Dopa. 3,4-Dihydroxy-L-phenylalanine + Oxygen <=> 4,5-seco-Dopa (R08836, EC 1.13.11.-). Catalysed by 4,5-DOPA dioxygenase extradiol: ygiD (Pvag_2653).
  D-Fructose 6-phosphate <=> D-Mannose 6-phosphate. D-Mannose 6-phosphate <=> D-Fructose 6-phosphate (R00772, EC 5.3.1.8). Catalysed by mannose-6-phosphate isomerase: manA (Pvag_1258).
  Anthraniloyl-CoA <=> 2-Methylquinolin-4-ol. Anthraniloyl-CoA + 2 Malonyl-CoA <=> 2-Methylquinolin-4-ol + 3 CO2 + 3 CoA (R12049, EC 2.3.1.-). Catalysed by acyl carrier protein: Pvag_0834, Pvag_0835, acpP (Pvag_0895).
  Indoleglycerol phosphate <=> Indole. Indoleglycerol phosphate <=> Indole + D-Glyceraldehyde 3-phosphate (R02340, EC 4.2.1.20). Catalysed by tryptophan synthase alpha chain: trpA; tryptophan synthase beta chain: trpB.
  L-Methionine <=> S-Adenosyl-L-methionine. Orthophosphate + Diphosphate + S-Adenosyl-L-methionine <=> ATP + L-Methionine + H2O (R00177, EC 2.5.1.6). Catalysed by S-adenosylmethionine synthetase: metK (Pvag_2553).
  O-Phospho-L-serine <=> N-[(2S)-2-Amino-2-carboxyethyl]-L-glutamate. O-Phospho-L-serine + L-Glutamate <=> N-[(2S)-2-Amino-2-carboxyethyl]-L-glutamate + Orthophosphate (R11705, EC 2.5.1.140). Catalysed by N-(2-amino-2-carboxyethyl)-L-glutamate synthase: cbs (Pvag_pPag20157).
  Canthaxanthin <=> Phoenicoxanthin. Canthaxanthin + 2 Reduced ferredoxin + H+ + Oxygen <=> Phoenicoxanthin + 2 Oxidized ferredoxin + H2O (R07568, EC 1.14.15.24). Catalysed by beta-carotene 3-hydroxylase: crtZ.
  Phoenicoxanthin <=> Astaxanthin. Phoenicoxanthin + 2 Reduced ferredoxin + H+ + Oxygen <=> Astaxanthin + 2 Oxidized ferredoxin + H2O (R07572, EC 1.14.15.24). Catalysed by beta-carotene 3-hydroxylase: crtZ.
  Prephenate <=> L-Arogenate. Oxaloacetate + L-Arogenate <=> L-Aspartate + Prephenate (R01731, EC 2.6.1.57). Catalysed by aromatic-amino-acid transaminase: tyrB.
  L-Arogenate <=> L-Phenylalanine. L-Arogenate <=> L-Phenylalanine + H2O + CO2 (R00691, EC 4.2.1.51, 4.2.1.91). Catalysed by cyclohexadienyl dehydratase: pheC; chorismate mutase / prephenate dehydratase: pheA.
  L-Lysine <=> Cadaverine. L-Lysine <=> Cadaverine + CO2 (R00462, EC 4.1.1.18). Catalysed by lysine decarboxylase: ldcC (Pvag_0219); lysine decarboxylase: dfoJ (Pvag_pPag30339).
  Cadaverine => N-Hydroxycadaverine. Cadaverine + FADH2 + Oxygen <=> N-Hydroxycadaverine + FAD + H2O (R13598, EC 1.14.13.-). Catalysed by putrescine/cadaverine/1,3-diaminopropane N-hydroxylase: dfoA (Pvag_pPag30340).
  L-Glutamate + L-Cysteine => gamma-L-Glutamyl-L-cysteine. ATP + L-Glutamate + L-Cysteine <=> ADP + Orthophosphate + gamma-L-Glutamyl-L-cysteine (R00894, EC 6.3.2.2). Catalysed by glutamate---cysteine ligase: gshA (Pvag_2394).
  trans,trans-Farnesyl diphosphate <=> di-trans,poly-cis-Undecaprenyl diphosphate. trans,trans-Farnesyl diphosphate + 8 Isopentenyl diphosphate <=> di-trans,poly-cis-Undecaprenyl diphosphate + 8 Diphosphate (R06447, EC 2.5.1.31). Catalysed by undecaprenyl diphosphate synthase: yaeS (Pvag_0207).
  trans,trans-Farnesyl diphosphate <=> all-trans-Octaprenyl diphosphate. trans,trans-Farnesyl diphosphate + 5 Isopentenyl diphosphate <=> all-trans-Octaprenyl diphosphate + 5 Diphosphate (R09248, EC 2.5.1.90). Catalysed by octaprenyl-diphosphate synthase: ispB (Pvag_3649).
  Acyl-carrier protein + Malonyl-CoA <=> Malonyl-[acyl-carrier protein]. Malonyl-CoA + Acyl-carrier protein <=> CoA + Malonyl-[acyl-carrier protein] (R01626, EC 2.3.1.39). Catalysed by [acyl-carrier-protein] S-malonyltransferase: fabD (Pvag_0893).
  Acetyl-CoA <=> Malonyl-CoA. ATP + Acetyl-CoA + HCO3- <=> ADP + Orthophosphate + Malonyl-CoA (R00742, EC 6.4.1.2). Catalysed by acetyl-CoA carboxylase, biotin carboxylase subunit: accC (Pvag_2831), Pvag_3296; acetyl-CoA carboxylase carboxyl transferase subunit alpha: accA (Pvag_0218); acetyl-CoA carboxylase carboxyl transferase subunit beta: accD (Pvag_2126); acetyl-CoA carboxylase biotin carboxyl carrier protein: accB (Pvag_2830).
  Acetaldehyde <=> Acetate. Acetaldehyde + NAD+ + H2O <=> Acetate + NADH + H+ (R00710, EC 1.2.1.3). Catalysed by aldehyde dehydrogenase (NAD+): aldH (Pvag_1888).
  Acetate <=> Acetyl-CoA. ATP + Acetate + CoA <=> AMP + Diphosphate + Acetyl-CoA (R00235, EC 6.2.1.1). Catalysed by acetyl-CoA synthetase: acs (Pvag_3549).
  Propanoyl-CoA + Acetyl-CoA <=> 2-Methylacetoacetyl-CoA. Propanoyl-CoA + Acetyl-CoA <=> CoA + 2-Methylacetoacetyl-CoA (R00927, EC 2.3.1.16). Catalysed by acetyl-CoA acyltransferase: fadI, fadA.
  cis-beta-D-Glucosyl-2-hydroxycinnamate <=> cis-2-Hydroxycinnamate. cis-beta-D-Glucosyl-2-hydroxycinnamate + H2O <=> cis-2-Hydroxycinnamate + D-Glucose (R04998, EC 3.2.1.21). Catalysed by beta-glucosidase: bglX (Pvag_0622).
  Acetaldehyde <=> Acetate. Acetaldehyde + NADP+ + H2O <=> Acetate + NADPH + H+ (R00711, EC 1.2.1.-). Catalysed by aldehyde dehydrogenase: aldB (Pvag_1020).
  Malonyl-CoA <=> Dodecanoyl-[acyl-carrier protein]. Malonyl-CoA + Acetyl-CoA <=> Dodecanoyl-[acyl-carrier protein] (R11671). Catalysed by 3-oxoacyl-[acyl-carrier protein] reductase: fabG2 (Pvag_0846), fabg1 (Pvag_0894), Pvag_3686; enoyl-[acyl-carrier protein] reductase I: fabI (Pvag_1471); [acyl-carrier-protein] S-malonyltransferase: fabD.
  L-Aspartate <=> Oxaloacetate. L-Aspartate + 2-Oxoglutarate <=> Oxaloacetate + L-Glutamate (R00355, EC 2.6.1.1). Catalysed by aspartate aminotransferase: aspC.
  Oxaloacetate <=> Phosphoenolpyruvate. ATP + Oxaloacetate <=> ADP + Phosphoenolpyruvate + CO2 (R00341, EC 4.1.1.49). Catalysed by phosphoenolpyruvate carboxykinase (ATP): pckA (Pvag_2949).
  Pyruvate <=> Phosphoenolpyruvate. ATP + Pyruvate + H2O <=> AMP + Phosphoenolpyruvate + Orthophosphate (R00199, EC 2.7.9.2). Catalysed by pyruvate, water dikinase: ppsA (Pvag_1150).
  Pyruvate <=> Phosphoenolpyruvate. ATP + Pyruvate <=> ADP + Phosphoenolpyruvate (R00200, EC 2.7.1.40). Catalysed by pyruvate kinase: pykF (Pvag_1162), pykA (Pvag_1657).
  Pyruvate <=> Acetyl-CoA. Pyruvate + CoA + NAD+ <=> Acetyl-CoA + CO2 + NADH + H+ (R00209, EC 1.2.1.104). Catalysed by pyruvate dehydrogenase E1 component: aceE (Pvag_0147); dihydrolipoyl dehydrogenase: lpdA; pyruvate dehydrogenase E2 component (dihydrolipoyllysine-residue acetyltransferase): aceF (Pvag_0148).
  4-Coumarate <=> 4-Hydroxystyrene. 4-Coumarate <=> 4-Hydroxystyrene + CO2 (R02952, EC 4.1.1.102). Catalysed by flavin prenyltransferase: ubiX, pad.
  Sinapyl alcohol <=> Syringyl lignin (R03919, EC 1.11.1.21). Catalysed by catalase-peroxidase: katG (Pvag_1925).
  L-Tyrosine <=> 3-(4-Hydroxyphenyl)pyruvate. L-Tyrosine + 2-Oxoglutarate <=> 3-(4-Hydroxyphenyl)pyruvate + L-Glutamate (R00734, EC 2.6.1.1, 2.6.1.57, 2.6.1.9). Catalysed by aspartate aminotransferase: aspC; histidinol-phosphate aminotransferase: hisC; aromatic-amino-acid transaminase: tyrB.
  Coniferyl alcohol <=> Guaiacyl lignin (R02596, EC 1.11.1.21). Catalysed by catalase-peroxidase: katG.
  4-Coumaryl alcohol <=> p-Hydroxyphenyl lignin (R04007, EC 1.11.1.21). Catalysed by catalase-peroxidase: katG.
  all-trans-Neurosporene <=> beta-Zeacarotene (R04801, EC 5.5.1.19). Catalysed by lycopene beta-cyclase: crtY.
  Dimethylallyl diphosphate <=> tRNA containing 6-isopentenyladenosine. Dimethylallyl diphosphate + tRNA adenine <=> Diphosphate + tRNA containing 6-isopentenyladenosine (R01122, EC 2.5.1.75). Catalysed by tRNA dimethylallyltransferase: miaA (Pvag_2793).
  Dimethylallyl diphosphate <=> 1-Hydroxy-2-methyl-2-butenyl 4-diphosphate. Dimethylallyl diphosphate + 2 Oxidized ferredoxin + H2O <=> 1-Hydroxy-2-methyl-2-butenyl 4-diphosphate + 2 Reduced ferredoxin + 2 H+ (R08210, EC 1.17.7.4). Catalysed by 4-hydroxy-3-methylbut-2-en-1-yl diphosphate reductase: ispH.
  Menaquinone <=> Menaquinol. Menaquinone + H+ + NADH <=> Menaquinol + NAD+ (R02964, EC 1.6.5.2). Catalysed by NAD(P)H dehydrogenase (quinone): Pvag_pPag30204; NAD(P)H dehydrogenase (quinone): wrbA (Pvag_0798); NAD(P)H dehydrogenase (quinone): ytfG (Pvag_2593).
  Isochorismate <=> (2S,3S)-2,3-Dihydro-2,3-dihydroxybenzoate. Isochorismate + H2O <=> (2S,3S)-2,3-Dihydro-2,3-dihydroxybenzoate + Pyruvate (R03037, EC 3.3.2.1). Catalysed by bifunctional isochorismate lyase / aryl carrier protein: entB (Pvag_3655).
  (2S,3S)-2,3-Dihydro-2,3-dihydroxybenzoate <=> 2,3-Dihydroxybenzoate. (2S,3S)-2,3-Dihydro-2,3-dihydroxybenzoate + NAD+ <=> 2,3-Dihydroxybenzoate + NADH + H+ (R01505, EC 1.3.1.28). Catalysed by 2,3-dihydro-2,3-dihydroxybenzoate dehydrogenase: entA (Pvag_3654).
  2,3-Dihydroxybenzoate <=> Enterochelin. 6 ATP + 3 2,3-Dihydroxybenzoate + 3 L-Serine <=> Enterochelin + 6 AMP + 6 Diphosphate (R07644, EC 6.3.2.14). Catalysed by bifunctional isochorismate lyase / aryl carrier protein: entB; enterobactin synthetase component D / holo-[acyl-carrier protein] synthase: entD (Pvag_2066); 2,3-dihydroxybenzoate---[aryl-carrier protein] ligase: entE (Pvag_3656); L-serine---[L-seryl-carrier protein] ligase: entF (Pvag_3663).
  Phylloquinol <=> Phylloquinone. Phylloquinone + NADH + H+ <=> Phylloquinol + NAD+ (R03816, EC 1.6.5.2). Catalysed by NAD(P)H dehydrogenase (quinone): Pvag_pPag30204; NAD(P)H dehydrogenase (quinone): wrbA; NAD(P)H dehydrogenase (quinone): ytfG.
  (S)-2-Acetolactate <=> (R)-Acetoin. (S)-2-Acetolactate <=> (R)-Acetoin + CO2 (R02948, EC 4.1.1.5). Catalysed by acetolactate decarboxylase: alsD (Pvag_pPag10119).
  Diacetyl <=> (S)-Acetoin. Diacetyl + NADH + H+ <=> (S)-Acetoin + NAD+ (R09078, EC 1.1.1.304). Catalysed by meso-butanediol dehydrogenase / (S,S)-butanediol dehydrogenase / diacetyl reductase: fabg3 (Pvag_1105), butA (Pvag_pPag10121); meso-butanediol dehydrogenase / (S,S)-butanediol dehydrogenase / diacetyl reductase: Pvag_1196.
  L-Valine <=> 3-Methyl-2-oxobutanoic acid. L-Valine + Pyruvate <=> 3-Methyl-2-oxobutanoic acid + L-Alanine (R01215, EC 2.6.1.66). Catalysed by valine--pyruvate aminotransferase: avtA (Pvag_3293); alanine-synthesizing transaminase: yfbQ (Pvag_2108).
  2-Oxoglutarate <=> Succinyl-CoA. 2-Oxoglutarate + CoA + NAD+ <=> Succinyl-CoA + CO2 + NADH + H+ (R08549, EC 1.2.1.105). Catalysed by 2-oxoglutarate dehydrogenase E1 component: sucA (Pvag_0548); dihydrolipoyl dehydrogenase: lpdA; 2-oxoglutarate dehydrogenase E2 component (dihydrolipoamide succinyltransferase): sucB (Pvag_0549).
  L-Glutamate <=> 2-Oxoglutarate. 2 L-Glutamate + NADP+ <=> L-Glutamine + 2-Oxoglutarate + NADPH + H+ (R00114, EC 1.4.1.13). Catalysed by glutamate synthase (NADPH) large chain: gltB (Pvag_3627).
  L-Glutamate <=> L-Glutamyl 5-phosphate. ATP + L-Glutamate <=> ADP + L-Glutamyl 5-phosphate (R00239, EC 2.7.2.11). Catalysed by glutamate 5-kinase: proB (Pvag_0282).
  L-Glutamate <=> N-Acetyl-L-glutamate. Acetyl-CoA + L-Glutamate <=> CoA + N-Acetyl-L-glutamate (R00259, EC 2.3.1.1). Catalysed by amino-acid N-acetyltransferase: argA (Pvag_2491).
  N-Acetyl-L-glutamate <=> N-Acetyl-L-glutamate 5-phosphate. ATP + N-Acetyl-L-glutamate <=> ADP + N-Acetyl-L-glutamate 5-phosphate (R02649, EC 2.7.2.8). Catalysed by acetylglutamate kinase: argB (Pvag_3133).
  L-Glutamate + L-Aspartate 4-semialdehyde <=> 2-Oxoglutarate + L-2,4-Diaminobutanoate (R06977, EC 2.6.1.76). Catalysed by diaminobutyrate-2-oxoglutarate transaminase: dat (Pvag_pPag30242).
  Links L-2,4-Diaminobutanoate and 1,3-Diaminopropane. L-2,4-Diaminobutanoate <=> 1,3-Diaminopropane + CO2 (R07650, EC 4.1.1.86). Catalysed by L-2,4-diaminobutyrate decarboxylase: ddc (Pvag_pPag30241).
  Uroporphyrinogen I <=> Coproporphyrinogen I. Uroporphyrinogen I <=> Coproporphyrinogen I + 4 CO2 (R04972, EC 4.1.1.37). Catalysed by uroporphyrinogen decarboxylase: hemE.
  Heme <=> Heme O. Heme + H2O + trans,trans-Farnesyl diphosphate <=> Heme O + Diphosphate (R07411, EC 2.5.1.141). Catalysed by heme o synthase: cyoE (Pvag_0367).
  3-Phospho-D-glycerate <=> 3-Phospho-D-glyceroyl phosphate. ATP + 3-Phospho-D-glycerate <=> ADP + 3-Phospho-D-glyceroyl phosphate (R01512, EC 2.7.2.3). Catalysed by phosphoglycerate kinase: pgk (Pvag_2545).
  3-Phospho-D-glycerate <=> 3-Phosphonooxypyruvate. 3-Phospho-D-glycerate + NAD+ <=> 3-Phosphonooxypyruvate + NADH + H+ (R01513, EC 1.1.1.95). Catalysed by D-3-phosphoglycerate dehydrogenase / 2-oxoglutarate reductase: serA (Pvag_2537), Pvag_pPag30144, serA (Pvag_pPag30411).
  L-Serine <=> Pyruvate. L-Serine <=> Pyruvate + Ammonia (R00220, EC 4.3.1.17, 4.3.1.19). Catalysed by L-serine dehydratase: sdaA (Pvag_1587); threonine dehydratase: tdcB (Pvag_1861), ilvA (Pvag_3107); L-serine/L-threonine ammonia-lyase: sdsL (Pvag_1289).
  L-Serine <=> O-Phospho-L-serine. O-Phospho-L-serine + H2O <=> L-Serine + Orthophosphate (R00582, EC 3.1.3.3). Catalysed by phosphoserine phosphatase: serB (Pvag_0036).
  O-Phospho-L-serine <=> 3-Phosphonooxypyruvate. O-Phospho-L-serine + 2-Oxoglutarate <=> 3-Phosphonooxypyruvate + L-Glutamate (R04173, EC 2.6.1.52). Catalysed by phosphoserine aminotransferase: serC (Pvag_0734).
  L-Cystathionine <=> L-Homocysteine. L-Cystathionine + H2O <=> L-Homocysteine + Ammonia + Pyruvate (R01286, EC 4.4.1.13). Catalysed by cysteine-S-conjugate beta-lyase: metC (Pvag_2634); cysteine-S-conjugate beta-lyase: patB (Pvag_1710).
  L-Homocysteine <=> L-Methionine. 5-Methyltetrahydrofolate + L-Homocysteine <=> Tetrahydrofolate + L-Methionine (R00946, EC 2.1.1.13). Catalysed by 5-methyltetrahydrofolate--homocysteine methyltransferase: metH (Pvag_3492).
  2-(2'-Methylthio)ethylmalic acid <=> 3-(2'-Methylthio)ethylmalic acid (R08620, EC 4.2.1.170). Catalysed by 3-isopropylmalate/(R)-2-methylmalate dehydratase large subunit: leuC.
  2-Oxo-5-methylthiopentanoic acid <=> Homomethionine. 2-Oxo-5-methylthiopentanoic acid + L-Amino acid <=> Homomethionine + 2-Oxo acid (R08622, EC 2.6.1.-). Catalysed by branched-chain amino acid aminotransferase: ilvE.
  L-Homocysteine <=> L-Methionine. 5-Methyltetrahydropteroyltri-L-glutamate + L-Homocysteine <=> Tetrahydropteroyltri-L-glutamate + L-Methionine (R04405, EC 2.1.1.14). Catalysed by 5-methyltetrahydropteroyltriglutamate--homocysteine methyltransferase: metE (Pvag_3425), metE (Pvag_pPag30149).
  L-Homocysteine <=> L-Methionine. S-Methyl-L-methionine + L-Homocysteine <=> 2 L-Methionine (R11063, EC 2.1.1.10). Catalysed by homocysteine S-methyltransferase: mmuM (Pvag_2353).
  D-Glycerate <=> 2-Phospho-D-glycerate. D-Glycerate + ATP <=> 2-Phospho-D-glycerate + ADP (R08572, EC 2.7.1.165). Catalysed by glycerate 2-kinase: yhaD (Pvag_2464); glycerate 2-kinase: hfr (Pvag_pPag30034).
  2-Phospho-D-glycerate <=> Phosphoenolpyruvate. 2-Phospho-D-glycerate <=> Phosphoenolpyruvate + H2O (R00658, EC 4.2.1.11). Catalysed by enolase 1/2/3: eno1 (Pvag_0973), eno3 (Pvag_2458).
  2-Phospho-D-glycerate <=> 3-Phospho-D-glycerate (R01518, EC 5.4.2.11). Catalysed by 2,3-bisphosphoglycerate-dependent phosphoglycerate mutase: gpma1 (Pvag_0576), gpma3 (Pvag_0972); 2,3-bisphosphoglycerate-dependent phosphoglycerate mutase: gpmB (Pvag_0057).
  Ammonia <=> L-Glutamine. L-Glutamine + H2O <=> L-Glutamate + Ammonia (R00256, EC 3.5.1.2, 6.3.5.5). Catalysed by glutaminase: yneH (Pvag_pPag30181); carbamoyl-phosphate synthase large subunit: carB; carbamoyl-phosphate synthase small subunit: carA.
  L-Proline <=> (S)-1-Pyrroline-5-carboxylate. L-Proline + NAD+ <=> (S)-1-Pyrroline-5-carboxylate + NADH + H+ (R01248, EC 1.5.1.2). Catalysed by pyrroline-5-carboxylate reductase: proC (Pvag_0316).
  L-Proline <=> (S)-1-Pyrroline-5-carboxylate. L-Proline + NADP+ <=> (S)-1-Pyrroline-5-carboxylate + NADPH + H+ (R01251, EC 1.5.1.2). Catalysed by pyrroline-5-carboxylate reductase: proC.
  L-Proline <=> (S)-1-Pyrroline-5-carboxylate. L-Proline + Quinone <=> (S)-1-Pyrroline-5-carboxylate + Hydroquinone (R01253, EC 1.5.5.2). Catalysed by RHH-type transcriptional regulator, proline utilization regulon repressor / proline dehydrogenase / delta 1-pyrroline-5-carboxylate dehydrogenase: putA (Pvag_1746).
  ATP + Glycerol <=> ADP + sn-Glycerol 3-phosphate (R00847, EC 2.7.1.30). Catalysed by glycerol kinase: glpk1 (Pvag_1006), glpk3 (Pvag_3152).
  Links Glycerol and Glycerone. Glycerol + NAD+ <=> Glycerone + NADH + H+ (R01034, EC 1.1.1.6). Catalysed by glycerol dehydrogenase: glda1 (Pvag_1678).
  ATP + Glycerone <=> ADP + Glycerone phosphate (R01011, EC 2.7.1.29). Catalysed by glycerone kinase: dhbK (Pvag_pPag30187).
  Links D-Glyceraldehyde and D-Glycerate. D-Glyceraldehyde + NAD+ + H2O <=> D-Glycerate + NADH + H+ (R01752, EC 1.2.1.3). Catalysed by aldehyde dehydrogenase (NAD+): aldH.
  Phosphatidate <=> CDP-diacylglycerol. CDP-diacylglycerol + H2O <=> CMP + Phosphatidate (R01797, EC 3.6.1.26). Catalysed by CDP-diacylglycerol pyrophosphatase: cdh1 (Pvag_3160), cdh3 (Pvag_3762).
  CDP-diacylglycerol <=> Phosphatidylserine. CDP-diacylglycerol + L-Serine <=> CMP + Phosphatidylserine (R01800, EC 2.7.8.8). Catalysed by CDP-diacylglycerol---serine O-phosphatidyltransferase: pssA (Pvag_2369).
  Phosphatidylserine <=> Phosphatidylethanolamine. Phosphatidylserine <=> Phosphatidylethanolamine + CO2 (R02055, EC 4.1.1.65). Catalysed by phosphatidylserine decarboxylase: psd (Pvag_2804).
  Phosphatidate <=> CDP-diacylglycerol. CTP + Phosphatidate <=> Diphosphate + CDP-diacylglycerol (R01799, EC 2.7.7.41). Catalysed by phosphatidate cytidylyltransferase: cdsA (Pvag_0208).
  Phosphatidate <=> 1-Acyl-sn-glycerol 3-phosphate. Phosphatidate + CoA <=> 1-Acyl-sn-glycerol 3-phosphate + Acyl-CoA (R02241, EC 2.3.1.51). Catalysed by 1-acyl-sn-glycerol-3-phosphate acyltransferase: plsC (Pvag_2639).
  1,2-Diacyl-sn-glycerol <=> Phosphatidate. ATP + 1,2-Diacyl-sn-glycerol <=> ADP + Phosphatidate (R02240, EC 2.7.1.107). Catalysed by diacylglycerol kinase (ATP): dgkA (Pvag_3513).
  Phosphatidylcholine <=> (9Z,12Z,15Z)-Octadecatrienoic acid. Phosphatidylcholine + H2O <=> 1-Acyl-sn-glycero-3-phosphocholine + (9Z,12Z,15Z)-Octadecatrienoic acid (R07859, EC 3.1.1.4). Catalysed by phospholipase A1/A2: pldA (Pvag_3413).
  Phosphatidylcholine <=> (9Z,12Z,15Z)-Octadecatrienoic acid. Phosphatidylcholine + H2O <=> 2-Acyl-sn-glycero-3-phosphocholine + (9Z,12Z,15Z)-Octadecatrienoic acid (R07860, EC 3.1.1.32). Catalysed by phospholipase A1/A2: pldA.
  ADP <=> ATP. ATP + NDP <=> ADP + Nucleoside triphosphate (R00331, EC 2.7.4.6). Catalysed by nucleoside-diphosphate kinase: ndk (Pvag_2283).
